Oribacterium_sp._P6A1_[OrispP6A1_FD]-draft (thh32/MiMiC2): fatty acid biosynthesis initiation (type I)
Organism: Oribacterium sp. P6A1
17 reactions and 6 genes.

- ATP + Acetyl-CoA + H2CO3 -> Phosphate + H+ + ADP + Malonyl-CoA in the cytosol. Acetyl-CoA:carbon-dioxide ligase (ADP-forming) (EC 6.4.1.2), encoded by scaffold00002_68250_69590 and scaffold00013_69639_71045 and scaffold00013_65523_66872.
- Malonyl-CoA + ACP -> CoA + Malonyl-acyl-carrierprotein- in the cytosol. Malonyl-CoA:[acyl-carrier-protein] S-malonyltransferase (EC 2.3.1.39), no gene assigned.
- H+ + Octanoyl-ACP + Malonyl-acyl-carrierprotein- -> CO2 + 3-oxodecanoyl-acp + ACP in the cytosol. Octanoyl-[acyl-carrier protein]:malonyl-[acyl-carrier-protein] C-acyltransferase (decarboxylating) (EC 2.3.1.179, 2.3.1.41), encoded by scaffold00004_110_1354 or scaffold00056_2963_3994.
- H+ + NADPH + 3-oxodecanoyl-acp -> NADP + (R)-3-Hydroxydecanoyl-[acyl-carrier protein] in the cytosol. (3R)-3-Hydroxydecanoyl-[acyl-carrier-protein]:NADP+ oxidoreductase (EC 1.1.1.100), encoded by scaffold00056_6120_6848.
- Acetyl-CoA + ACP <-> CoA + Acetyl-ACP in the cytosol. acetyl-CoA:[acyl-carrier-protein] S-acetyltransferase (EC 2.3.1.180), encoded by scaffold00056_2963_3994.
- H+ + Malonyl-acyl-carrierprotein- + Acetyl-ACP -> CO2 + Acetoacetyl-ACP + ACP in the cytosol. Acyl-[acyl-carrier-protein]:malonyl-[acyl-carrier-protein] C-acyltransferase (decarboxylating) (EC 2.3.1.179, 2.3.1.41), encoded by scaffold00004_110_1354 or scaffold00056_2963_3994.
- NADP + (R)-3-Hydroxybutanoyl-[acyl-carrier protein] <-> H+ + NADPH + Acetoacetyl-ACP in the cytosol. (3R)-3-Hydroxybutanoyl-[acyl-carrier protein]:NADP+ oxidoreductase (EC 1.1.1.100), encoded by scaffold00056_6120_6848.
- H+ + Malonyl-acyl-carrierprotein- + Myristoyl-ACP -> CO2 + 3-oxohexadecanoyl-acp + ACP in the cytosol. Tetradecanoyl-[acyl-carrier protein]:malonyl-[acyl-carrier-protein] C-acyltransferase (decarboxylating) (EC 2.3.1.179, 2.3.1.41), encoded by scaffold00004_110_1354 or scaffold00056_2963_3994.
- NADP + R-3-hydroxypalmitoyl-acyl-carrierprotein- <-> H+ + NADPH + 3-oxohexadecanoyl-acp in the cytosol. (3R)-3-Hydroxypalmitoyl-[acyl-carrier-protein]:NADP+ oxidoreductase (EC 1.1.1.100), encoded by scaffold00056_6120_6848.
- H+ + Malonyl-acyl-carrierprotein- + Dodecanoyl-ACP -> CO2 + 3-oxotetradecanoyl-acp + ACP in the cytosol. dodecanoyl-[acyl-carrier-protein]:malonyl-[acyl-carrier-protein] C-acyltransferase (decarboxylating) (EC 2.3.1.179, 2.3.1.41), encoded by scaffold00004_110_1354 or scaffold00056_2963_3994.
- NADP + HMA <-> H+ + NADPH + 3-oxotetradecanoyl-acp in the cytosol. (3R)-3-Hydroxytetradecanoyl-[acyl-carrier-protein]:NADP+ oxidoreductase (EC 1.1.1.100), encoded by scaffold00056_6120_6848.
- H+ + Malonyl-acyl-carrierprotein- + Butyryl-ACP -> CO2 + 3-Oxohexanoyl-[acp] + ACP in the cytosol. butyryl-[acyl-carrier protein]:malonyl-[acyl-carrier-protein] C-acyltransferase (decarboxylating) (EC 2.3.1.179, 2.3.1.41), encoded by scaffold00004_110_1354 or scaffold00056_2963_3994.
- NADP + D-3-Hydroxyhexanoyl-[acp] <-> H+ + NADPH + 3-Oxohexanoyl-[acp] in the cytosol. (3R)-3-Hydroxyhexanoyl-[acyl-carrier-protein]:NADP+ oxidoreductase (EC 1.1.1.100), encoded by scaffold00056_6120_6848.
- H+ + Malonyl-acyl-carrierprotein- + Decanoyl-ACP -> CO2 + 3-oxododecanoyl-acp + ACP in the cytosol. Decanoyl-[acyl-carrier protein]:malonyl-[acyl-carrier-protein] C-acyltransferase (decarboxylating) (EC 2.3.1.179, 2.3.1.41), encoded by scaffold00004_110_1354 or scaffold00056_2963_3994.
- NADP + D-3-Hydroxydodecanoyl-[acp] <-> H+ + NADPH + 3-oxododecanoyl-acp in the cytosol. (3R)-3-Hydroxydodecanoyl-[acyl-carrier-protein]:NADP+ oxidoreductase (EC 1.1.1.100), encoded by scaffold00056_6120_6848.
- H+ + Malonyl-acyl-carrierprotein- + Hexanoyl-ACP -> CO2 + 3-oxooctanoyl-acp + ACP in the cytosol. hexanoyl-[acyl-carrier protein]:malonyl-[acyl-carrier-protein] C-acyltransferase (decarboxylating) (EC 2.3.1.179, 2.3.1.41), encoded by scaffold00004_110_1354 or scaffold00056_2963_3994.
- NADP + (R)-3-Hydroxyoctanoyl-[acyl-carrier protein] <-> H+ + NADPH + 3-oxooctanoyl-acp in the cytosol. (3R)-3-Hydroxyoctanoyl-[acyl-carrier-protein]:NADP+ oxidoreductase (EC 1.1.1.100), encoded by scaffold00056_6120_6848.